pair4_20-220REF (csiro/PLUM), a genome-scale metabolic model of Pseudomonas aeruginosa PAO1: subsystems with one or two reactions
The model file names no subsystems; reactions are grouped by the subsystem or pathway that their identifiers have in BiGG, VMH, KEGG or MetaCyc, so a group may be only a fragment of its pathway.

Oxidative Phosphorylation
- Nicotinamide adenine dinucleotide phosphate - reduced + Oxidized thioredoxin + H+ -> Nicotinamide adenine dinucleotide phosphate + Reduced thioredoxin in the cytosol. thioredoxin reductase (NADPH) (EC 1.6.4.5, 1.8.1.9), encoded by trxB1 [PA2616] or trxB2 [PA0849].

Threonine and Lysine Metabolism
- Succinyl-CoA + 2,3,4,5-Tetrahydrodipicolinate + H2O -> Coenzyme A + N-Succinyl-2-L-amino-6-oxoheptanedioate in the cytosol. tetrahydropicolinate succinylase (EC 2.3.1.117), encoded by dapD [PA3666].
- L-Homoserine + Nicotinamide adenine dinucleotide phosphate <-> L-Aspartate 4-semialdehyde + H+ + Nicotinamide adenine dinucleotide phosphate - reduced in the cytosol. homoserine dehydrogenase (NADPH) (EC 1.1.1.3), encoded by hom [PA3736].

Tyrosine, Tryptophan, and Phenylalanine Metabolism
- 2-Oxoglutarate + L-Phenylalanine <-> Phenylpyruvate + L-Glutamate in the cytosol. phenylalanine transaminase (EC 2.6.1.1, 2.6.1.5, 2.6.1.57), encoded by phhC [PA0870] or PA3139.
- 2 Ferredoxin (oxidized) 2[4Fe-4S] + Indolepyruvate C11H8NO3 + Coenzyme A -> 2 Ferredoxin (reduced) 2[4Fe-4S] + S-2-(indol-3-yl)acetyl-CoA + CO2 + H+ in the cytosol. IOR, no gene assigned.

Arginine and proline metabolism
- S-Adenosylmethioninamine + Putrescine -> 5-Methylthioadenosine + Spermidine + H+ in the cytosol. spermidine synthase (EC 2.5.1.16), encoded by speE [PA1687].
- 1-Pyrroline-5-carboxylate + 2 H+ + Nicotinamide adenine dinucleotide - reduced -> L-Proline + Nicotinamide adenine dinucleotide in the cytosol. Pyrroline-5-carboxylate reductase(nadh) (EC 1.5.1.2, 1.5.99.8), no gene assigned.

Histidine metabolism
- L-Histidinol phosphate + H2O -> L-Histidinol + Phosphate in the cytosol. histidinol-phosphatase (EC 3.1.3.15), encoded by PA0006 or PA1616.

Glycolysis/Gluconeogensis/Butanoate metabolism
- Pyruvate + Thiamine diphosphate + H+ -> 2-(alpha-Hydroxyethyl)thiamine diphosphate + CO2 in the cytosol. Acetolactate synthase (step 1), no gene assigned.

Amino Acid Metabolism
- Gly-Gln + H2O -> Glycine + L-Glutamine in the cytosol. Aminopeptidase, no gene assigned.
- Epoxyqueuosine34 in tRNA + H2O + Nicotinamide adenine dinucleotide phosphate -> Quenosine34 tRNA + H+ + Nicotinamide adenine dinucleotide phosphate - reduced in the cytosol. Epoxyqueuosine reductase, no gene assigned.

Bile Acid Biosynthesis
- 7alpha-Hydroxy-5beta-cholestan-3-one + H+ + Nicotinamide adenine dinucleotide - reduced -> 3alpha,7alpha-Dihydroxy-5beta-cholestane + Nicotinamide adenine dinucleotide in the cytosol. Aldo-keto reductase family 1, member C4 (chlordecone reductase; 3-alpha hydroxysteroid dehydrogenase, type I; dihydrodiol dehydrogenase 4) (EC 1.1.1.50), no gene assigned.

PHAs Metabolism
- 3 hydroxy 5Z tetradecenic acid + ATP + Coenzyme A -> 3 hydroxy 5Z tetradecenyl CoA + AMP + Diphosphate in the cytosol. R 3 Hydroxyacid Acyl CoA Synthetase  C141, no gene assigned.

Fatty acid biosynthesis: Long chain omega-3 synthesis
- 2 Ferrocytochrome b5 + O2 + Phosphatidylcholine(18:0/20:3(8Z,11Z,14Z)) + 2 H+ -> 2 Ferricytochrome b5 + Phosphatidylcholine(18:0/20:4(5Z,8Z,11Z,14Z)) + 2 H2O in the cytosol. Delta 5 desaturase (18:0/20:4(5z,8Z,11Z,14Z))(PC sn-2), no gene assigned.
- Phosphatidylcholine(18:0/18:3(6Z,9Z,12Z)) + 2 Ferricytochrome b5 + 2 Nicotinamide adenine dinucleotide - reduced + O2 -> Phosphatidylcholine(18:0/18:4(6Z,9Z,12Z,15Z)) + 2 Ferrocytochrome b5 + 2 H2O + 2 Nicotinamide adenine dinucleotide in the cytosol. Omega-3 desaturase (18:0/18:4(6Z,9Z,12Z,15Z))(PC sn-2), no gene assigned.

Amino acids and related molecules
- L methionine R oxide C5H11NO3S + Reduced thioredoxin -> H2O + L-Methionine + Oxidized thioredoxin in the cytosol. L methionine R oxide reductase  trdrd, no gene assigned.
- L-Methionine + ATP + L-Tyrosine -> Met Tyr C14H20N2O4S + ADP + H+ + Phosphate in the cytosol. L amino acid ligase  Met Tyr, no gene assigned.

Alternate Carbon and Nitrogen source, Amines and Polyamines Metabolism
- Sarcosine C3H7NO2 + O2 + 5,6,7,8-Tetrahydrofolate -> Hydrogen peroxide + Glycine + 5,10-Methylenetetrahydrofolate in the cytosol. Sarcosine oxidase  tetrahydrofolate dependent, no gene assigned.
- N Methylhydantoin + ATP + 2 H2O -> N Carbamoylsarcosine + ADP + 2 H+ + Phosphate in the cytosol. N methylhydantoinase  ATP hydrolysing, no gene assigned.

Nitrite metabolism
- Nitrate + Reduced thioredoxin -> Nitrite + H2O + Oxidized thioredoxin in the cytosol. NTRARz, no gene assigned.

Coenzymes and prosthetic groups
- 2 S-Adenosyl-L-methionine + Uroporphyrinogen III -> 2 S-Adenosyl-L-homocysteine + Dihydrosirohydrochlorin C42H40N4O16 + 2 H+ in the cytosol. Uroporphyrinogen methyltransferase (EC 2.1.1.107), no gene assigned.

Cofactor biosynthesis: Thiamine (B1)
- Thiamine biosynthesis intermediate 4 + IscS with bound sulfur + Nicotinamide adenine dinucleotide phosphate - reduced -> Thiamine biosynthesis intermediate 2 + Thiamine biosynthesis intermediate 5 + AMP + Nicotinamide adenine dinucleotide phosphate in the cytosol. Thiamine biosynthesis step ThiI, no gene assigned.

Bile acid synthesis
- 5beta-cholestane-3alpha,7alpha,12alpha,27,27-pentaol -> 3alpha,7alpha,12alpha-trihydroxy-5beta-cholestan-27-al + H2O in the cytosol. RE3252, no gene assigned.
- 3alpha,7alpha,12alpha-Trihydroxy-5beta-cholestane + H+ + Nicotinamide adenine dinucleotide phosphate - reduced + O2 -> 5beta-cholestane-3alpha,7alpha,12alpha,25-tetrol + H2O + Nicotinamide adenine dinucleotide phosphate in the cytosol. RE1806, no gene assigned.

Cysteine Metabolism
- O-Acetyl-L-serine + Thiosulfate -> Acetate + S-Sulfo-L-cysteine in the cytosol. O-acetyl-L-serine sulfhydrylase (EC 2.5.1.47), no gene assigned.

Arachidonic acid metabolism
- 12-Hydroperoxyeicosa-5,8,10,14-tetraenoate -> (5Z,9E,14Z)-(8xi,11R,12S)-11,12-epoxy-8-hydroxyicosa-5,9,14-trienoate in the cytosol. RE3520, no gene assigned.

Methionine Metabolism
- Hydrogen peroxide + L-Methionine -> L-methionine-R-sulfoxide + H2O in the cytosol. Methionine oxidation 2 (spontaneous), no gene assigned.

Porphyrin and chlorophyll metabolism
- 13(1)-Oxo-magnesium-protoporphyrin IX 13-monomethyl ester + Nicotinamide adenine dinucleotide phosphate -> Divinylprotochlorophyllide + H+ + Nicotinamide adenine dinucleotide phosphate - reduced in the cytosol. magnesium-protoporphyrin-IX 13-monomethyl ester,NADPH, no gene assigned.

VITAMIN A METABOLISM
- All-trans-Retinol -> Anhydroretinol + H2O in the cytosol. RE2251, no gene assigned.
- Phosphatidylcholine + All-trans-Retinol -> Lysophosphatidylcholine + Fatty acid retinol in the cytosol. Lecithin retinol acyltransferase, no gene assigned.

Lipid Metabolism
- Isovaleryl-ACP + Malonyl-[acyl-carrier protein] + H+ -> 5-methyl-3-oxo-hexanoyl-ACP + Acyl carrier protein + CO2 in the cytosol. 3-methylbutanoyl-ACP malonyl-acyl-carrier-protein C-acyltransferase decarboxylating, no gene assigned.

Methane metabolism
- Carbon monoxide + FAD + H2O -> Flavin adenine dinucleotide reduced + CO2 in the cytosol. Carbon-monoxide:acceptor oxidoreductase, no gene assigned.

Cofactor biosynthesis: Folate biosynthesis
- Glycolaldehyde + H2O + Nicotinamide adenine dinucleotide phosphate -> Glycolate C2H3O3 + 2 H+ + Nicotinamide adenine dinucleotide phosphate - reduced in the cytosol. Glycolaldehyde dehydrogenase (NADPH utilizing), no gene assigned.

Nucleotides
- UTP C9H11N2O15P3 + CMP C9H12N3O8P -> CDP C9H12N3O11P2 + UDP C9H11N2O12P2 in the cytosol. Cytidylate kinase (CMP,UTP), no gene assigned.

tRNA charging
- TRNA(Gly) + ATP + Glycine -> Glycyl-tRNA(Gly) + AMP + Diphosphate in the cytosol. Glycyl-tRNA synthetase (EC 6.1.1.14), no gene assigned.
- L-Leucine + TRNA(Leu) + ATP -> L-Leucyl-tRNA(Leu) + AMP + Diphosphate in the cytosol. Leucyl-tRNA synthetase (EC 6.1.1.4), no gene assigned.

Cysteine and methionine metabolism
- CysO-Cysteine -> CysO + L-Cysteine in the cytosol. CysO-dependent L-cystein biosynthesis Mec+, no gene assigned.

Sphingolipid metabolism
- 0.01 Inositol phosphorylceramide ceramide 2 24C yeast specific C4800H9500N100O1200P100 + GDP-D-mannose -> 0.01 Mannose inositol phosphorylceramide ceramide 2 24C yeast specific C5400H10500N100O1700P100 + GDP C10H12N5O11P2 + H+ in the cytosol. Mannose inositol phosphorylceramide synthase  ceramide 2  24C   yeast specific, no gene assigned.
- Phytosphingosine + ATP -> Phytosphingosine-1-Phosphate + ADP + H+ in the cytosol. Sphingosine Kinase 1, no gene assigned.

Triacylglycerol Synthesis
- Rtotal3coa c + Diacylglycerol (homo sapiens) -> Triacylglycerol (homo sapiens) + Coenzyme A in the cytosol. Diacylglycerol acyltransferase, no gene assigned.
- Triglyceride + H2O -> R total 3 position + Diglyceride + H+ in the cytosol. Lipase, no gene assigned.

Glycerolipid metabolism
- 1,2-ditetradecanoyl-sn-glycerol 3-phosphate + ADP -> 1,2-Diacyl-sn-glycerol ditetradecanoyl + ATP in the cytosol. DTPH_2, no gene assigned.
- Triacylglycerol (16:0/18:1(11Z)/16:0) + H2O -> 1,2-Diacyl-sn-glycerol (1-hexadecanoyl,2-(11Z)-octadecenoyl, 16:0/18:1(11Z)) + H+ + Hexadecanoate (n-C16:0) in the cytosol. Triacylglycerol acylhydrolase (16:0/18:1(11Z)/16:0), no gene assigned.

Carbohydrates and related molecules
- Propanal + H2O + Nicotinamide adenine dinucleotide -> Propionate (n-C3:0) + 2 H+ + Nicotinamide adenine dinucleotide - reduced in the cytosol. Aldehyde dehydrogenase  propanal  NAD, no gene assigned.
- Undecanal C11H22O + H2O + Nicotinamide adenine dinucleotide -> Undecanoate C11H21O2 + 2 H+ + Nicotinamide adenine dinucleotide - reduced in the cytosol. Aldehyde dehydrogenase  undecanal  NAD (EC 1.2.1.19), no gene assigned.

Terpenoid backbone biosynthesis
- Farnesyl diphosphate + Isopentenyl diphosphate -> Undecaprenyl diphosphate + Diphosphate in the cytosol. FDIPDC, no gene assigned.

Complex Alcohol Metabolism
- Phenylacetaldehyde + H+ + Nicotinamide adenine dinucleotide phosphate - reduced -> 2 phenylethanol C8H10O + Nicotinamide adenine dinucleotide phosphate in the cytosol. Aldehyde dehydrogenase  2 phenylethanol  NADP (EC 1.1.1, 1.1.1.21), no gene assigned.

Valine, leucine, and isoleucine metabolism
- 2-Oxobutanoate + H+ + Pyruvate -> (S)-2-Aceto-2-hydroxybutanoate + CO2 in the cytosol. 2-aceto-2-hydroxybutanoate synthase (EC 2.2.1.6), no gene assigned.

Pyrimidine metabolism
- DUMP C9H11N2O8P + H+ + 5,10-Methylenetetrahydrofolate + Nicotinamide adenine dinucleotide phosphate - reduced -> DTMP C10H13N2O8P + Nicotinamide adenine dinucleotide phosphate + 5,6,7,8-Tetrahydrofolate in the cytosol. Thymidylate synthase (FAD dependent) (EC 2.1.1.148), no gene assigned.

Nitrogen metabolism
- Allophanate C2H3N2O3 + H2O + 3 H+ -> 2 CO2 + 2 Ammonium in the cytosol. Allophanate hydrolase (EC 3.5.1.54), no gene assigned.

Glycine, serine and threonine metabolism
- Dihydrolipoyl carrier protein LarG + Nicotinamide adenine dinucleotide -> Lipoyl carrier protein LarG + H+ + Nicotinamide adenine dinucleotide - reduced in the cytosol. Dihydrolipoamide dehydrogenase, no gene assigned.

Triacylglycerol degradation
- H2O + Triacylglycerol (16:0/20:5(5Z,8Z,11Z,14Z,17Z)/22:6(4Z,7Z,10Z,13Z,16Z,19Z)) -> Cervonic acid, C22:6 n-3 + 1,2-Diacyl-sn-glycerol(16:0/20:5(5Z,8Z,11Z,14Z,17Z)) + H+ in the cytosol. Triacylglycerol acylhydrolase (16:0/20:5(5Z,8Z,11Z,14Z,17Z)/22:6(4Z,7Z,10Z,13Z,16Z,19Z)), no gene assigned.
- 1,2-Diacyl-sn-glycerol(20:5(5Z,8Z,11Z,14Z,17Z)/20:5(5Z,8Z,11Z,14Z,17Z)) + H2O -> 1-acylglycerol (20:5(5Z,8Z,11Z,14Z,17Z)) + H+ + Timnodonic acid C20:5, n-3 in the cytosol. Diacylglycerol acylhydrolase (20:5(5Z,8Z,11Z,14Z,17Z)/20:5(5Z,8Z,11Z,14Z,17Z)), no gene assigned.

Methionine Salvage
- 1,2-Dihydroxy-5-(methylthio)pent-1-en-3-one + O2 -> 2-keto-4-methylthiobutyrate + Formate + 2 H+ in the cytosol. 1;2-dihydroxy-3-keto-5-methylthiopentene dioxygenase (EC 1.13.11.54), no gene assigned.

Peptide metabolism
- Isolecyl-Glutaminyl-Glutamate + 2 H2O -> L-Isoleucine + L-Glutamine + L-Glutamate in the cytosol. Metabolism (Formation/Degradation) of IleGlnGlu, no gene assigned.
- Phenylalanyl-Lysyl-Alanine + 2 H2O -> L-Alanine + L-Lysine + L-Phenylalanine in the cytosol. Metabolism (Formation/Degradation) of PheLysAla, no gene assigned.

Inorganic Ion Transport and Metabolism
- Reduced FMN + 2 Salmochelin-S4-Fe-III -> 2 Fe2+ + 2 Salmochelin-S4 + flavin mononucleotide + 2 H+ in the cytosol. Salmochelin S4 Fe III reduction Fe III unloading, no gene assigned.
- 2 Salmochelin-S2-Fe-III + Reduced FMN -> 2 Salmochelin-S2 + 2 Fe2+ + flavin mononucleotide + 2 H+ in the cytosol. Salmochelin s2 Fe III reduction and offloading, no gene assigned.

Membrane Lipid Metabolism
- Decanoyl-CoA (n-C10:0CoA) + FAD -> Trans-Dec-2-enoyl-CoA + Flavin adenine dinucleotide reduced in the cytosol. Acyl-CoA dehydrogenase (decanoyl-CoA) (EC 1.3.99.3), no gene assigned.
- 0.02 CDPdiacylglycerol (E coli) + L-Serine -> 0.02 Phosphatidylserine (Ecoli) + CMP C9H12N3O8P + H+ in the cytosol. Phosphatidylserine syntase (Ecoli), no gene assigned.

Cell Wall/Membrane/Envelope Metabolism
- (Rbo-P)40-[2-(alphaGlcNac)-Rbo-P]-Gro-P-Gro-P-ManNAc-GlcNAc-PP-undecaprenol + 20 UDP-N-acetyl-D-glucosamine -> [2-(betaGlcNac)-Rbo-P]n-[2-(alphaGlcNac)-Rbo-P]-Gro-P-Gro-P-ManNAc-GlcNAc-PP-undecaprenol + H+ + 20 UDP C9H11N2O12P2 in the cytosol. Poly(ribitol phosphate) teichoic acid alpha-O-GlcNAc transferase, no gene assigned.
- CDP-diacylglycerol + Glycerol 3-phosphate -> 1-(3-sn-phosphatidyl)-sn-glycerol 3-phosphate (MRSA) + CMP C9H12N3O8P + H+ in the cytosol. CDP-diacylglycerol--glycerol-3-phosphate 3-phosphatidyltransferase, no gene assigned.

Vitamin D
- Previtamin D3 -> Tachysterol 3 in the cytosol. Tachysterol 3 formation, no gene assigned.

Ubiquinone Biosynthesis
- 2-Demethylmenaquinone 8 + S-Adenosyl-L-methionine + H+ -> Menaquinol 8 + S-Adenosyl-L-homocysteine in the cytosol. S-adenosylmethione:2-demthylmenaquinone methyltransferase (menaquinone 8), no gene assigned.

Nucleotide Metabolism
- Deoxyinosine + H+ + Phosphate -> 2-Deoxy-D-ribose 1-phosphate + Hypoxanthine in the cytosol. Purine-nucleoside phosphorylase (Deoxyinosine), no gene assigned.

Lipopolysaccharide Biosynthesis / Recycling
- 3-Deoxy-D-manno-octulosonate 8-phosphate + H2O -> 3-Deoxy-D-manno-2-octulosonate + Phosphate in the cytosol. 3-deoxy-manno-octulosonate-8-phosphatase (EC 3.1.3.45), no gene assigned.

Expanded Phospholipid metabolism
- Pe hs 18 2 18 2 + L-Serine -> Ps hs 18 2 18 2 + Ethanolamine in the cytosol. PSSA2 hs 18 2 18 2, no gene assigned.

TCA cycle
- L-Malate + Menaquinone 6 -> Menaquinol 6 + Oxaloacetate in the cytosol. MDH4 (EC 1.1.99.16), no gene assigned.

N-Glycan biosynthesis
- 0.1 (alpha-D-mannosyl)2-beta-D-mannosyl-diacetylchitobiosyldiphosphodolichol, human liver homolog + GDP-D-mannose -> 0.1 (alpha-D-mannosyl)3-beta-D-mannosyl-diacetylchitodiphosphodolichol, human liver homolog + GDP C10H12N5O11P2 + H+ in the cytosol. Glycolipid 1,2-alpha-D-mannosyltransferase (liver), no gene assigned.

Thiamin Biosynthesis
- 1-deoxy-D-xylulose + L-Cysteine + L-Tyrosine -> 4-Hydroxy-benzyl alcohol + 4-Methyl-5-(2-hydroxyethyl)-thiazole + CO2 + H2O + H+ + Ammonium + Pyruvate in the cytosol. THZSN, no gene assigned.

Steroid Metabolism
- Prgstrn c + H+ + Nicotinamide adenine dinucleotide phosphate - reduced + O2 -> 11Beta-Hydroxyprogesterone + H2O + Nicotinamide adenine dinucleotide phosphate in the cytosol. Progesterone, Reduced Ferredoxin:Oxygen Oxidoreductase (11-Hydroxylating), no gene assigned.

Lipopolysaccharide biosynthesis
- DTDP-4-amino-4,6-dideoxy-D-galactose + Acetyl-CoA -> DTDP-N-acetylviosamine + Coenzyme A + H+ in the cytosol. DTDP-4-amino-4,6-dideoxy-D-glucose acetyltransferase, no gene assigned.

Expanded DAG metabolism
- Diacylglycerol (homo sapiens, C16:0, C16:0) + H2O -> H+ + Hexadecanoate (n-C16:0) + Mag hs 16 0 in the cytosol. LPS2 16 0 16 0, no gene assigned.
- Mag hs 16 0 + H2O -> Glycerol + H+ + Hexadecanoate (n-C16:0) in the cytosol. LPS3 hs 16 0, no gene assigned.

Folate Metabolism
- 6 ATP + 6 L-Glutamate + 5,6,7,8-Tetrahydrofolate -> Heptaglutamyl folate (THF) + 6 ADP + 6 H+ + 6 Phosphate in the cytosol. Folylpolyglutamyl Synthetase, no gene assigned.

Sterol Biosynthesis
- R Mevalonate C6H11O4 + CTP C9H12N3O14P3 -> R 5 Phosphomevalonate C6H10O7P + CDP C9H12N3O11P2 + H+ in the cytosol. Mevalonate kinase  ctp (EC 2.7.1.36), no gene assigned.

EICOSANOID METABOLISM
- 15-hydroperoxyeicosa-8Z,11Z,13E-trienoate + 2 H+ -> 15-hydroxy-(8Z,11Z,13E)-eicosatrienoate + H2O in the cytosol. RE3570, no gene assigned.

Cholesterol degradation
- Chsterol c + Nicotinamide adenine dinucleotide -> Cholest-4-en-3-one + H+ + Nicotinamide adenine dinucleotide - reduced in the cytosol. MNXR19104, no gene assigned.

Tyrosine metabolism
- Dopamine o-quinone + L-Cysteine -> 5-S-Cysteinyldopamine in the cytosol. Dopamine-O-Quinone Cysteine Addition, no gene assigned.

Valine, leucine and isoleucine degradation
- 2-Methyl-3-acetoacetyl-CoA + Coenzyme A -> Acetyl-CoA + Propanoyl-CoA in the cytosol. 2-Methylacetyl-CoA thiolase (EC 2.3.1.16, 2.3.1.9), no gene assigned.

Oxidoreduction of electron transfer metabolites
- Oxidized electron acceptor + Carbon monoxide + H2O -> Reduced electron acceptor + CO2 + 2 H+ in the cytosol. COAO, no gene assigned.

Carnitine shuttle
- Hexacosanoyl CoA n C260CoA C47H82N7O17P3S + L-Carnitine -> Hexacosanoyl carnitine + Coenzyme A in the cytosol. Carnitine O-palmitoyltransferase, no gene assigned.

Purine metabolism
- ADP + ATP + 4 H+ -> P1,P3-Bis(5-adenosyl) triphosphate + Diphosphate in the cytosol. AP3S, no gene assigned.
- Reduced FMN + GTP C10H12N5O14P3 -> DGTP C10H12N5O13P3 + flavin mononucleotide + H2O in the cytosol. RNTR2_2, no gene assigned.

Amino acid metabolism: Alanine, Aspartate and Glutamate metabolism
- 2 Reduced ferredoxin + 2-Oxoglutarate + L-Glutamine + 2 H+ -> 2 Oxidized ferredoxin + 2 L-Glutamate in the cytosol. Glutamate synthase (ferredoxin), no gene assigned.

Membrane Metabolism
- Phthiocerol precursor + ATP + Coenzyme A -> Phthiocerol precursor bound coenzyme A + AMP + Diphosphate in the cytosol. FACOALPREPH, no gene assigned.

SPERMINE DEGRADATION
- Spermine C10H30N4 + H2O + O2 -> Beta-Aminopropion aldehyde + Hydrogen peroxide + Spermidine in the cytosol. Spermine oxidase, no gene assigned.

Starch and sucrose metabolism
- ADPglucose C16H23N5O15P2 -> 1,4-alpha-D-glucan + ADP + H+ in the cytosol. MNXR87084, no gene assigned.

Anaplerotic Reactions
- CO2 + H2O + Phosphoenolpyruvate -> H+ + Oxaloacetate + Phosphate in the cytosol. Phosphoenolpyruvate carboxylase (EC 4.1.1.31), no gene assigned.

Vitamin B12 metabolism
- Cob II alamin C62H88CoN13O14P + S-Adenosyl-L-methionine -> Methylcobalamin + S-Adenosyl-L-homocysteine + 4 H+ in the cytosol. RE2493, no gene assigned.